One subsystem of model_Tgondii_diamond (BioSystemsUM/merlinv4_paper), a genome-scale metabolic model of Toxoplasma gondii ME49: 17 reactions and 19 genes.

- H2O + 2-Oxosuccinamate <-> Ammonia + Oxaloacetate in the inside. 2-Oxosuccinamate + H2O <=> Oxaloacetate + Ammonia (EC 3.5.1.3), encoded by TGME49_265860. KEGG R00348.
- L-Aspartate + 2-Oxoglutarate <-> L-Glutamate + Oxaloacetate in the inside. L-Aspartate + 2-Oxoglutarate <=> Oxaloacetate + L-Glutamate (EC 2.6.1.1), encoded by TGME49_248600. KEGG R00355.
- L-Glutamate + H2O + NAD+ <-> H+ + Ammonia + NADH + 2-Oxoglutarate in the inside. L-Glutamate + NAD+ + H2O <=> 2-Oxoglutarate + Ammonia + NADH + H+ (EC 1.4.1.2, 1.4.1.3, 1.4.1.14), encoded by TGME49_249390. KEGG R00243.
- L-Glutamate + H2O + NADP+ <-> H+ + Ammonia + NADPH + 2-Oxoglutarate in the inside. L-Glutamate + NADP+ + H2O <=> 2-Oxoglutarate + Ammonia + NADPH + H+ (EC 1.4.1.4, 1.4.1.3, 1.4.1.13), encoded by TGME49_293180. KEGG R00248.
- L-Alanine + 2-Oxoglutarate <-> L-Glutamate + Pyruvate in the inside. L-Alanine + 2-Oxoglutarate <=> Pyruvate + L-Glutamate (EC 2.6.1.2), encoded by TGME49_264030. KEGG R00258.
- H2O + NAD+ + L-Alanine <-> H+ + Ammonia + NADH + Pyruvate in the inside. L-Alanine + NAD+ + H2O <=> Pyruvate + Ammonia + NADH + H+ (EC 1.4.1.1), encoded by TGME49_203500 or TGME49_315260. KEGG R00396.
- Glyoxylate + L-Alanine <-> Glycine + Pyruvate in the inside. L-Alanine + Glyoxylate <=> Pyruvate + Glycine (EC 2.6.1.44), encoded by TGME49_239530 or TGME49_264030. KEGG R00369.
- L-Aspartate + H2O + ATP + L-Glutamine <-> Diphosphate + L-Asparagine + L-Glutamate + AMP in the inside. ATP + L-Aspartate + L-Glutamine + H2O <=> AMP + Diphosphate + L-Asparagine + L-Glutamate (EC 6.3.5.4), encoded by TGME49_253430. KEGG R00578.
- H2O + L-Glutamine <-> L-Glutamate + Ammonia in the inside. L-Glutamine + H2O <=> L-Glutamate + Ammonia (EC 4.3.3.6, 6.3.5.13, 1.4.1.14, 1.4.1.13, 3.5.1.2, 4.3.2.10, 6.3.4.2, 1.4.7.1, 3.5.1.38, 6.3.5.2, 6.3.5.5, 6.3.5.4), encoded by TGME49_253430 or TGME49_237140 or TGME49_299210 or TGME49_281490 or TGME49_281490 or TGME49_230450. KEGG R00256.
- D-Fructose 6-phosphate + L-Glutamine <-> L-Glutamate + D-Glucosamine 6-phosphate in the inside. L-Glutamine + D-Fructose 6-phosphate <=> L-Glutamate + D-Glucosamine 6-phosphate (EC 2.6.1.16), encoded by TGME49_231350. KEGG R00768.
- L-Glutamate + Ammonia + ATP <-> ADP + Orthophosphate + L-Glutamine in the inside. ATP + L-Glutamate + Ammonia <=> ADP + Orthophosphate + L-Glutamine (EC 6.3.1.2), encoded by TGME49_273490. KEGG R00253.
- L-Aspartate + Ammonia + ATP <-> Diphosphate + L-Asparagine + AMP in the inside. ATP + L-Aspartate + Ammonia <=> AMP + Diphosphate + L-Asparagine (EC 6.3.1.1, 6.3.5.4), encoded by TGME49_253430. KEGG R00483.
- L-Asparagine + H2O <-> L-Aspartate + Ammonia in the inside. L-Asparagine + H2O <=> L-Aspartate + Ammonia (EC 3.5.5.4, 3.5.1.1, 3.5.1.38), encoded by TGME49_288740. KEGG R00485.
- L-Aspartate + Carbamoyl phosphate <-> N-Carbamoyl-L-aspartate + Orthophosphate in the inside. Carbamoyl phosphate + L-Aspartate <=> Orthophosphate + N-Carbamoyl-L-aspartate (EC 2.1.3.2), encoded by TGME49_215260. KEGG R01397.
- L-Aspartate + GTP + IMP <-> N6-(1,2-Dicarboxyethyl)-AMP + GDP + Orthophosphate in the inside. GTP + IMP + L-Aspartate <=> GDP + Orthophosphate + N6-(1,2-Dicarboxyethyl)-AMP (EC 6.3.4.4), encoded by TGME49_279450. KEGG R01135.
- N6-(1,2-Dicarboxyethyl)-AMP <-> AMP + Fumarate in the inside. N6-(1,2-Dicarboxyethyl)-AMP <=> Fumarate + AMP (EC 4.3.2.2), encoded by TGME49_263190. KEGG R01083.
- H2O + 2-Oxoglutaramate <-> Ammonia + 2-Oxoglutarate in the inside. 2-Oxoglutaramate + H2O <=> 2-Oxoglutarate + Ammonia (EC 3.5.1.3, 3.5.1.111), encoded by TGME49_265860. KEGG R00269.

Subsystem: Alanine, aspartate and glutamate metabolism